Path2Models BMID000000140932: Reactions with no subsystem (part 3 of 9)
Organism: Niastella koreensis (strain DSM 17620 / KACC 11465 / GR20-10)
992 reactions and 898 genes.

- H(+) + 3-oxo monocarboxylic acid <-> CO(2) + methyl ketone in the intracellular. MNXR62871_i (EC 4.1.1.-), no gene assigned.
- H(+) + a 2(R)-hydroperoxy fatty acid <-> CO(2) + H2O + fatty aldehyde in the intracellular. MNXR63219_i, no gene assigned.
- H2O + fatty aldehyde + NAD(+) <-> 2 H(+) + NADH(2-) + a straight chain 2,3,4-saturated fatty acid in the intracellular. MNXR64148_i (EC 1.2.1.-), encoded by MetaCyc_GHC3_2932_MONOMER.
- diphosphate(3-) + AMP + a straight chain 2,3,4-saturated fatty acyl CoA <-> CoA + ATP + a straight chain 2,3,4-saturated fatty acid in the intracellular. MNXR64149_i (EC 6.2.1.-), encoded by MetaCyc_GHC3_5876_MONOMER.
- H(+) + NADH(2-) + a trans hexadecenoyl-[acp] <-> a palmitoyl-[acp] + NAD(+) in the intracellular. MNXR23954_i (EC 1.3.1.9), no gene assigned.
- a palmitoyl-[acp] + a malonyl-[acp] <-> a 3-oxo-stearoyl-[acp] + CO(2) + holo-[acyl-carrier protein] in the intracellular. RXN3O-1803, encoded by MetaCyc_GHC3_1469_MONOMER or MetaCyc_GHC3_1577_MONOMER or MetaCyc_GHC3_5702_MONOMER.
- H(+) + a palmitoyl-[acp] + malonyl-CoA <-> a 3-oxo-stearoyl-[acp] + CoA + CO(2) in the intracellular. MNXR63788_i (EC 2.3.1.41), encoded by MetaCyc_GHC3_1469_MONOMER or MetaCyc_GHC3_1577_MONOMER or MetaCyc_GHC3_5702_MONOMER.
- H(+) + a 3-oxo-stearoyl-[acp] + NADPH <-> a (R)-3-hydroxystearoyl-[acp] + NADP(+) in the intracellular. MNXR23932_i (EC 1.1.1.100), encoded by MetaCyc_GHC3_284_MONOMER or MetaCyc_GHC3_544_MONOMER or MetaCyc_GHC3_874_MONOMER or MetaCyc_GHC3_888_MONOMER or MetaCyc_GHC3_1657_MONOMER or MetaCyc_GHC3_1661_MONOMER or MetaCyc_GHC3_1745_MONOMER or MetaCyc_GHC3_1814_MONOMER or MetaCyc_GHC3_2270_MONOMER or MetaCyc_GHC3_2936_MONOMER or MetaCyc_GHC3_2986_MONOMER or MetaCyc_GHC3_3557_MONOMER or MetaCyc_GHC3_3800_MONOMER or MetaCyc_GHC3_4303_MONOMER or MetaCyc_GHC3_4312_MONOMER or MetaCyc_GHC3_4328_MONOMER or MetaCyc_GHC3_4597_MONOMER or MetaCyc_GHC3_4897_MONOMER or MetaCyc_GHC3_4898_MONOMER or MetaCyc_GHC3_4952_MONOMER or MetaCyc_GHC3_5276_MONOMER or MetaCyc_GHC3_5510_MONOMER or MetaCyc_GHC3_6145_MONOMER or MetaCyc_GHC3_6557_MONOMER or MetaCyc_GHC3_6769_MONOMER or MetaCyc_GHC3_6771_MONOMER or MetaCyc_GHC3_6882_MONOMER or MetaCyc_GHC3_6892_MONOMER or MetaCyc_GHC3_6896_MONOMER or MetaCyc_GHC3_6899_MONOMER.
- a trans-octadec-2-enoyl-[acp] + H2O <-> a (R)-3-hydroxystearoyl-[acp] in the intracellular. MNXR23933_i (EC 4.2.1.59), no gene assigned.
- glycolaldehyde + H(+) + NADPH <-> ethylene glycol + NADP(+) in the intracellular. RXN-14023, encoded by MetaCyc_GHC3_2599_MONOMER or MetaCyc_GHC3_6682_MONOMER.
- H(+) + NADPH + 5-dehydro-4-deoxy-D-glucuronate <-> 2-dehydro-3-deoxy-D-gluconate + NADP(+) in the intracellular. MNXR62759_i, no gene assigned.
- H(+) + aldehyde + NADPH <-> NADP(+) + a primary alcohol in the intracellular. primary_alcohol:NADP+ oxidoreductase (EC 1.1.1.2, 1.1.1.71), encoded by MetaCyc_GHC3_97_MONOMER or MetaCyc_GHC3_1342_MONOMER or MetaCyc_GHC3_1472_MONOMER or MetaCyc_GHC3_2316_MONOMER or MetaCyc_GHC3_2482_MONOMER or MetaCyc_GHC3_3635_MONOMER or MetaCyc_GHC3_3695_MONOMER.
- H2O + alpha-D-glucosiduronic acid <-> H(+) + a primary alcohol + D-glucuronate in the intracellular. MNXR61688_i (EC 3.2.1.139), encoded by MetaCyc_GHC3_758_MONOMER.
- a primary alcohol + an oxidized azurin <-> aldehyde + a reduced azurin in the intracellular. alcohol:azurin oxidoreductase (EC 1.1.9.1), encoded by MetaCyc_GHC3_97_MONOMER or MetaCyc_GHC3_1342_MONOMER or MetaCyc_GHC3_1472_MONOMER or MetaCyc_GHC3_3635_MONOMER or MetaCyc_GHC3_3695_MONOMER.
- H2O + dioxygen + an alkylamine <-> H(+) + NH4(+) + hydrogen peroxide + aldehyde in the intracellular. RCH2NH2:oxygen oxidoreductase(deaminating)(flavin-containing) (EC 1.4.3.10, 1.4.3.12, 1.4.3.21, 1.4.3.22, 1.4.3.4, 1.4.3.5, 1.4.3.8), encoded by MetaCyc_GHC3_3978_MONOMER.
- 2 an oxidized cytochrome cL + a primary alcohol <-> 2 a reduced cytochrome cL + aldehyde in the intracellular. MNXR37386_i (EC 1.1.2.7), encoded by MetaCyc_GHC3_97_MONOMER or MetaCyc_GHC3_1342_MONOMER or MetaCyc_GHC3_1472_MONOMER or MetaCyc_GHC3_3635_MONOMER or MetaCyc_GHC3_3695_MONOMER.
- a primary alcohol + 2 an oxidized cytochrome c550 <-> aldehyde + 2 a reduced cytochrome c550 in the intracellular. MNXR37387_i (EC 1.1.2.8), encoded by MetaCyc_GHC3_97_MONOMER or MetaCyc_GHC3_1342_MONOMER or MetaCyc_GHC3_1472_MONOMER or MetaCyc_GHC3_3635_MONOMER or MetaCyc_GHC3_3695_MONOMER.
- NH4(+) + 2-oxobutanoate <-> L-homoserine zwitterion in the intracellular. MNXR5580_i (EC 4.4.1.1), encoded by MetaCyc_GHC3_121_MONOMER or MetaCyc_GHC3_6640_MONOMER or MetaCyc_GHC3_7069_MONOMER.
- L-homoserine zwitterion <-> H(+) + 2-aminobut-2-enoate: C4H6NO2 + H2O in the intracellular. RXN-14049, encoded by MetaCyc_GHC3_121_MONOMER or MetaCyc_GHC3_6640_MONOMER or MetaCyc_GHC3_7069_MONOMER.
- L-cystathionine dizwitterion <-> H(+) + 2-aminobut-2-enoate: C4H6NO2 + L-cysteine zwitterion in the intracellular. RXN-14048, encoded by MetaCyc_GHC3_121_MONOMER or MetaCyc_GHC3_6640_MONOMER or MetaCyc_GHC3_7069_MONOMER.
- (5-hydroxyindol-3-yl)acetaldehyde + L-cysteine zwitterion <-> 5-hydroxyindole thiazolidine carboxylate + H2O in the intracellular. MNXR21031_i, no gene assigned.
- L-cysteine zwitterion + a [ThiI sulfur-carrier protein]-L-cysteine <-> a [ThiI sulfur-carrier protein]-S-sulfanylcysteine + L-alanine zwitterion in the intracellular. MNXR49832_i (EC 2.8.1.7), encoded by MetaCyc_GHC3_1708_MONOMER or MetaCyc_GHC3_4223_MONOMER or MetaCyc_GHC3_4479_MONOMER.
- a ThiI sulfur-carrier protein + AMP + a thiocarboxy-adenylated-[ThiS-Protein] <-> a [ThiI sulfur-carrier protein]-S-sulfanylcysteine + a carboxy-adenylated-[ThiS sulfur-carrier protein] in the intracellular. MNXR24016_i, no gene assigned.
- H(+) + a pimelyl-[acp] + L-alanine zwitterion <-> 8-amino-7-oxononanoic acid zwitterion + CO(2) + holo-[acyl-carrier protein] in the intracellular. MNXR37414_i (EC 2.3.1.47), encoded by MetaCyc_GHC3_1555_MONOMER.
- holo-[acyl-carrier protein] + Kdo2-lipid A(6-) <-> (KDO)2-(lauroyl)-lipid IVA + a myristoyl-[acp] in the intracellular. MNXR37201_i (EC 2.3.1.-), encoded by MetaCyc_GHC3_5230_MONOMER or MetaCyc_GHC3_6748_MONOMER.
- CO(2) + a 3-oxo-palmitoyl-[acp] + holo-[acyl-carrier protein] <-> a myristoyl-[acp] + a malonyl-[acp] in the intracellular. MNXR37885_i (EC 2.3.1.41), no gene assigned.
- H(+) + a myristoyl-[acp] + malonyl-CoA <-> CoA + CO(2) + a 3-oxo-palmitoyl-[acp] in the intracellular. MNXR63797_i (EC 2.3.1.41), encoded by MetaCyc_GHC3_1469_MONOMER or MetaCyc_GHC3_1577_MONOMER or MetaCyc_GHC3_5702_MONOMER.
- H(+) + NADPH + a 3-oxo-palmitoyl-[acp] <-> an (R)-3-hydroxypalmitoyl-[acp] + NADP(+) in the intracellular. MNXR23882_i (EC 1.1.1.100), encoded by MetaCyc_GHC3_284_MONOMER or MetaCyc_GHC3_544_MONOMER or MetaCyc_GHC3_874_MONOMER or MetaCyc_GHC3_888_MONOMER or MetaCyc_GHC3_1657_MONOMER or MetaCyc_GHC3_1661_MONOMER or MetaCyc_GHC3_1745_MONOMER or MetaCyc_GHC3_1814_MONOMER or MetaCyc_GHC3_2270_MONOMER or MetaCyc_GHC3_2936_MONOMER or MetaCyc_GHC3_2986_MONOMER or MetaCyc_GHC3_3557_MONOMER or MetaCyc_GHC3_3800_MONOMER or MetaCyc_GHC3_4303_MONOMER or MetaCyc_GHC3_4312_MONOMER or MetaCyc_GHC3_4328_MONOMER or MetaCyc_GHC3_4597_MONOMER or MetaCyc_GHC3_4897_MONOMER or MetaCyc_GHC3_4898_MONOMER or MetaCyc_GHC3_4952_MONOMER or MetaCyc_GHC3_5276_MONOMER or MetaCyc_GHC3_5510_MONOMER or MetaCyc_GHC3_6145_MONOMER or MetaCyc_GHC3_6557_MONOMER or MetaCyc_GHC3_6769_MONOMER or MetaCyc_GHC3_6771_MONOMER or MetaCyc_GHC3_6882_MONOMER or MetaCyc_GHC3_6892_MONOMER or MetaCyc_GHC3_6896_MONOMER or MetaCyc_GHC3_6899_MONOMER.
- H2O + a trans hexadecenoyl-[acp] <-> an (R)-3-hydroxypalmitoyl-[acp] in the intracellular. MNXR20008_i (EC 4.2.1.59), no gene assigned.
- H(+) + NADPH + a trans hex-2-enoyl-[acp] <-> NADP(+) + a hexanoyl-[acp] in the intracellular. MNXR23866_i (EC 1.3.1.39), encoded by MetaCyc_GHC3_3924_MONOMER or MetaCyc_GHC3_5539_MONOMER.
- CO(2) + a 3-oxo-octanoyl-[acp] + holo-[acyl-carrier protein] <-> a malonyl-[acp] + a hexanoyl-[acp] in the intracellular. MNXR37881_i (EC 2.3.1.41), no gene assigned.
- a 3-oxo-cis-Δ9-hexadecenoyl-[acp] + CO(2) + holo-[acyl-carrier protein] <-> a cis-Δ7-tetradecenoyl-[acp] + a malonyl-[acp] in the intracellular. MNXR37316_i (EC 2.3.1.41), encoded by MetaCyc_GHC3_1469_MONOMER or MetaCyc_GHC3_1577_MONOMER or MetaCyc_GHC3_5702_MONOMER.
- H(+) + a trans-Δ3-cis-Δ7-tetradecenoyl-[acp] + NADPH <-> a cis-Δ7-tetradecenoyl-[acp] + NADP(+) in the intracellular. MNXR20967_i (EC 1.3.1.10), encoded by MetaCyc_GHC3_3924_MONOMER or MetaCyc_GHC3_5539_MONOMER.
- H(+) + NADPH + a trans dodec-2-enoyl-[acp] <-> NADP(+) + a dodecanoyl-[acp] in the intracellular. MNXR23876_i (EC 1.3.1.39), encoded by MetaCyc_GHC3_3924_MONOMER or MetaCyc_GHC3_5539_MONOMER.
- H(+) + a dodecanoyl-[acp] + malonyl-CoA <-> CoA + CO(2) + a 3-oxo-myristoyl-[acp] in the intracellular. MNXR63796_i (EC 2.3.1.41), encoded by MetaCyc_GHC3_1469_MONOMER or MetaCyc_GHC3_1577_MONOMER or MetaCyc_GHC3_5702_MONOMER.
- CO(2) + a 3-oxo-myristoyl-[acp] + holo-[acyl-carrier protein] <-> a dodecanoyl-[acp] + a malonyl-[acp] in the intracellular. MNXR37884_i (EC 2.3.1.41), no gene assigned.
- CO(2) + a 3-oxo-hexanoyl-[acp] + holo-[acyl-carrier protein] <-> a butyryl-[acp] + a malonyl-[acp] in the intracellular. MNXR37880_i (EC 2.3.1.41), encoded by MetaCyc_GHC3_1469_MONOMER or MetaCyc_GHC3_1577_MONOMER or MetaCyc_GHC3_5702_MONOMER.
- H(+) + a butyryl-[acp] + malonyl-CoA <-> CoA + CO(2) + a 3-oxo-hexanoyl-[acp] in the intracellular. MNXR63792_i (EC 2.3.1.41), encoded by MetaCyc_GHC3_1469_MONOMER or MetaCyc_GHC3_1577_MONOMER or MetaCyc_GHC3_5702_MONOMER.
- H(+) + NADPH + a 3-oxo-hexanoyl-[acp] <-> an (R)-3-hydroxyhexanoyl-[acp] + NADP(+) in the intracellular. MNXR23864_i (EC 1.1.1.100), encoded by MetaCyc_GHC3_284_MONOMER or MetaCyc_GHC3_544_MONOMER or MetaCyc_GHC3_874_MONOMER or MetaCyc_GHC3_888_MONOMER or MetaCyc_GHC3_1657_MONOMER or MetaCyc_GHC3_1661_MONOMER or MetaCyc_GHC3_1745_MONOMER or MetaCyc_GHC3_1814_MONOMER or MetaCyc_GHC3_2270_MONOMER or MetaCyc_GHC3_2936_MONOMER or MetaCyc_GHC3_2986_MONOMER or MetaCyc_GHC3_3557_MONOMER or MetaCyc_GHC3_3800_MONOMER or MetaCyc_GHC3_4303_MONOMER or MetaCyc_GHC3_4312_MONOMER or MetaCyc_GHC3_4328_MONOMER or MetaCyc_GHC3_4597_MONOMER or MetaCyc_GHC3_4897_MONOMER or MetaCyc_GHC3_4898_MONOMER or MetaCyc_GHC3_4952_MONOMER or MetaCyc_GHC3_5276_MONOMER or MetaCyc_GHC3_5510_MONOMER or MetaCyc_GHC3_6145_MONOMER or MetaCyc_GHC3_6557_MONOMER or MetaCyc_GHC3_6769_MONOMER or MetaCyc_GHC3_6771_MONOMER or MetaCyc_GHC3_6882_MONOMER or MetaCyc_GHC3_6892_MONOMER or MetaCyc_GHC3_6896_MONOMER or MetaCyc_GHC3_6899_MONOMER.
- H2O + a trans hex-2-enoyl-[acp] <-> an (R)-3-hydroxyhexanoyl-[acp] in the intracellular. MNXR23865_i (EC 4.2.1.59), no gene assigned.
- H(+) + NADPH + a trans hexadecenoyl-[acp] <-> a palmitoyl-[acp] + NADP(+) in the intracellular. MNXR23883_i (EC 1.3.1.39), encoded by MetaCyc_GHC3_3924_MONOMER or MetaCyc_GHC3_5539_MONOMER.
- H2O + a palmitoyl-[acp] <-> H(+) + palmitate + holo-[acyl-carrier protein] in the intracellular. MNXR37887_i (EC 3.1.2.14), no gene assigned.
- H(+) + UDP-2,3-bis(3-hydroxytetradecanoyl)-D-glucosamine(2-) + holo-[acyl-carrier protein] <-> UDP-3-O-[(3R)-3-hydroxytetradecanoyl]-D-glucosamine(1-) + an (3R)-3-hydroxymyristoyl-[acp] in the intracellular. MNXR38093_i (EC 2.3.1.191), encoded by MetaCyc_GHC3_6700_MONOMER or MetaCyc_GHC3_7040_MONOMER.
- UDP-N-acetyl-alpha-D-glucosamine(2-) + an (3R)-3-hydroxymyristoyl-[acp] <-> UDP-3-O-[(3R)-3-hydroxytetradecanoyl]-N-acetyl-alpha-D-glucosamine + holo-[acyl-carrier protein] in the intracellular. MNXR38095_i (EC 2.3.1.129), encoded by MetaCyc_GHC3_7038_MONOMER.
- a cis-delta19-C38:1-[acp] + a malonyl-[acp] <-> a cis-delta21-3-oxo-C40:1-[acp] + CO(2) + holo-[acyl-carrier protein] in the intracellular. MNXR64018_i (EC 2.3.1.41), encoded by MetaCyc_GHC3_1469_MONOMER or MetaCyc_GHC3_1577_MONOMER or MetaCyc_GHC3_5702_MONOMER.
- H(+) + a cis-delta21-3-oxo-C40:1-[acp] + NADPH <-> a cis-delta21-3-hydroxyC40:1-[acp] + NADP(+) in the intracellular. MNXR64043_i (EC 1.1.1.100), encoded by MetaCyc_GHC3_284_MONOMER or MetaCyc_GHC3_544_MONOMER or MetaCyc_GHC3_874_MONOMER or MetaCyc_GHC3_888_MONOMER or MetaCyc_GHC3_1657_MONOMER or MetaCyc_GHC3_1661_MONOMER or MetaCyc_GHC3_1745_MONOMER or MetaCyc_GHC3_1814_MONOMER or MetaCyc_GHC3_2270_MONOMER or MetaCyc_GHC3_2936_MONOMER or MetaCyc_GHC3_2986_MONOMER or MetaCyc_GHC3_3557_MONOMER or MetaCyc_GHC3_3800_MONOMER or MetaCyc_GHC3_4303_MONOMER or MetaCyc_GHC3_4312_MONOMER or MetaCyc_GHC3_4328_MONOMER or MetaCyc_GHC3_4597_MONOMER or MetaCyc_GHC3_4897_MONOMER or MetaCyc_GHC3_4898_MONOMER or MetaCyc_GHC3_4952_MONOMER or MetaCyc_GHC3_5276_MONOMER or MetaCyc_GHC3_5510_MONOMER or MetaCyc_GHC3_6145_MONOMER or MetaCyc_GHC3_6557_MONOMER or MetaCyc_GHC3_6769_MONOMER or MetaCyc_GHC3_6771_MONOMER or MetaCyc_GHC3_6882_MONOMER or MetaCyc_GHC3_6892_MONOMER or MetaCyc_GHC3_6896_MONOMER or MetaCyc_GHC3_6899_MONOMER.
- H(+) + NADPH + a trans tetradec-2-enoyl-[acp] <-> NADP(+) + a myristoyl-[acp] in the intracellular. MNXR23880_i (EC 1.3.1.39), encoded by MetaCyc_GHC3_3924_MONOMER or MetaCyc_GHC3_5539_MONOMER.
- H(+) + NADH(2-) + a trans tetradec-2-enoyl-[acp] <-> a myristoyl-[acp] + NAD(+) in the intracellular. MNXR23953_i (EC 1.3.1.9), no gene assigned.
- ATP + myristate + holo-[acyl-carrier protein] <-> diphosphate(3-) + AMP + a myristoyl-[acp] in the intracellular. MNXR62884_i (EC 6.2.1.20), encoded by MetaCyc_GHC3_2356_MONOMER.
- 2 Geranylgeranyl diphosphate <-> 2 diphosphate(3-) + all-trans-phytoene in the intracellular. geranylgeranyl-diphosphate:geranylgeranyl-diphosphate geranylgeranyltransferase (EC 2.5.1.-, 2.5.1.99), encoded by MetaCyc_GHC3_7099_MONOMER.
- 2 trans,trans,cis-Geranylgeranyl diphosphate <-> 2 diphosphate(3-) + 15-cis-phytoene in the intracellular. MNXR62927_i (EC 2.5.1.32), encoded by MetaCyc_GHC3_7099_MONOMER.
- plastoquinol-9 + 15,9'-di-cis-phytofluene <-> plastoquinone-9 + 15-cis-phytoene in the intracellular. MNXR22014_i (EC 1.3.5.5), encoded by MetaCyc_GHC3_7098_MONOMER.
- plastoquinol-9 + 9,9',15-tri-cis-zeta-carotene <-> plastoquinone-9 + 15,9'-di-cis-phytofluene in the intracellular. MNXR22015_i (EC 1.3.5.5), encoded by MetaCyc_GHC3_7098_MONOMER.
- 2 plastoquinol-9 + 9,9',15-tri-cis-zeta-carotene <-> 2 plastoquinone-9 + 15-cis-phytoene in the intracellular. MNXR21412_i (EC 1.3.5.5), encoded by MetaCyc_GHC3_7098_MONOMER.
- H(+) + plastoquinone-9 + NADPH <-> plastoquinol-9 + NADP(+) in the intracellular. MNXR62581_i (EC 1.6.5.2), encoded by MetaCyc_GHC3_7293_MONOMER or MetaCyc_GHC3_7297_MONOMER.
- 2 plastoquinol-9 + dioxygen <-> 2 plastoquinone-9 + 2 H2O + 4 hnu in the intracellular. MNXR26753_i (EC 1.10.3.9), encoded by MetaCyc_GHC3_7290_MONOMER or MetaCyc_GHC3_7296_MONOMER.
- H(+) + NADPH + a crotonyl-[acp] <-> NADP(+) + a butyryl-[acp] in the intracellular. MNXR23862_i (EC 1.3.1.39), encoded by MetaCyc_GHC3_3924_MONOMER or MetaCyc_GHC3_5539_MONOMER.
- H(+) + NADH(2-) + a crotonyl-[acp] <-> a butyryl-[acp] + NAD(+) in the intracellular. MNXR23948_i (EC 1.3.1.9), no gene assigned.
- H(+) + NADH(2-) + a trans-Δ2-decenoyl-[acp] <-> a decanoyl-[acp] + NAD(+) in the intracellular. MNXR23951_i (EC 1.3.1.9), no gene assigned.
- H(+) + a decanoyl-[acp] + malonyl-CoA <-> CoA + CO(2) + a 3-oxo-dodecanoyl-[acp] in the intracellular. MNXR63795_i (EC 2.3.1.41), encoded by MetaCyc_GHC3_1469_MONOMER or MetaCyc_GHC3_1577_MONOMER or MetaCyc_GHC3_5702_MONOMER.
- CO(2) + a 3-oxo-dodecanoyl-[acp] + holo-[acyl-carrier protein] <-> a decanoyl-[acp] + a malonyl-[acp] in the intracellular. MNXR37883_i (EC 2.3.1.41), encoded by MetaCyc_GHC3_1469_MONOMER or MetaCyc_GHC3_1577_MONOMER or MetaCyc_GHC3_5702_MONOMER.
- H(+) + NADPH + a trans-Δ2-decenoyl-[acp] <-> NADP(+) + a decanoyl-[acp] in the intracellular. MNXR23872_i (EC 1.3.1.39), no gene assigned.
- H(+) + a trans-2-enoyl-[acyl-carrier protein] + NADPH <-> NADP(+) + acyl-[acyl-carrier protein] in the intracellular. Acyl-[acyl-carrier protein]:NADP+ oxidoreductase (EC 1.3.1.10, 1.3.1.39), encoded by MetaCyc_GHC3_3924_MONOMER or MetaCyc_GHC3_5539_MONOMER.
- acyl-[acyl-carrier protein] + a reduced flavodoxin + dioxygen <-> a 7-hydroxy-long-chain acyl-[acp]: + an oxidized flavodoxin + H2O in the intracellular. RXN-13835, no gene assigned.
- H2O + dCTP(3-) + an oxidized flavodoxin <-> a reduced flavodoxin + CTP(3-) in the intracellular. MNXR24363_i, no gene assigned.
- H2O + an oxidized flavodoxin + dUTP(3-) <-> UTP (3-) + a reduced flavodoxin in the intracellular. MNXR24364_i, no gene assigned.
- 7-oxoheptanoyl-[acyl-carrier-protein]: + an oxidized flavodoxin + H2O <-> a pimelyl-[acp] + a reduced flavodoxin + H(+) in the intracellular. RXN-13837, no gene assigned.
- H(+) + a pimelyl-[acp] + methanol <-> a pimelyl-[acp] methyl ester + H2O in the intracellular. MNXR21513_i (EC 3.1.1.85), no gene assigned.
- H(+) + an enoylpimelyl-[acp] methyl ester + NADPH <-> a pimelyl-[acp] methyl ester + NADP(+) in the intracellular. MNXR21512_i (EC 1.3.1.10), encoded by MetaCyc_GHC3_3924_MONOMER or MetaCyc_GHC3_5539_MONOMER.
- H(+) + NADPH + a trans oct-2-enoyl-[acp] <-> NADP(+) + an octanoyl-[acp] in the intracellular. MNXR23869_i (EC 1.3.1.39), no gene assigned.
- ATP + octanoate + holo-[acyl-carrier protein] <-> diphosphate(3-) + AMP + an octanoyl-[acp] in the intracellular. MNXR37668_i (EC 6.2.1.20), encoded by MetaCyc_GHC3_2356_MONOMER.
- holo-[acyl-carrier protein] + a [glycine-cleavage complex H protein] N6-octanoyl-L-lysine <-> an octanoyl-[acp] + glycine cleavage system lipoyl carrier in the intracellular. MNXR62757_i (EC 2.3.1.181), encoded by MetaCyc_GHC3_4468_MONOMER.
- diphosphate(3-) + AMP + 3-[(3aS,4S,7aS)-7a-methyl-1,5-dioxo-octahydro-1H-inden-4-yl]propanoyl-CoA <-> CoA + ATP + 9,17-dioxo-1,2,3,4,10,19-hexanorandrostan-5-oate in the intracellular. MNXR22341_i (EC 6.2.1.3), encoded by MetaCyc_GHC3_5876_MONOMER.
- pristanate + CoA + ATP <-> pristanoyl-CoA + diphosphate(3-) + AMP in the intracellular. RXN66-484, encoded by MetaCyc_GHC3_5876_MONOMER.
- phytenate: C20H37O2 + ATP + CoA <-> phytenoyl-CoA: C41H68N7O17P3S + AMP + diphosphate(3-) in the intracellular. RXN66-480, encoded by MetaCyc_GHC3_5876_MONOMER.
- diphosphate(3-) + AMP + oleoyl-CoA(4-) <-> CoA + ATP + oleate in the intracellular. MNXR2010_i (EC 6.2.1.3), encoded by MetaCyc_GHC3_5876_MONOMER.
- diphosphate(3-) + AMP + acyl-CoA <-> CoA + ATP + oleate in the intracellular. MNXR22988_i (EC 6.2.1.3), encoded by MetaCyc_GHC3_5876_MONOMER.
- H2O + an all-trans-retinyl ester <-> oleate + all-trans-retinol in the intracellular. MNXR22237_i (EC 3.1.1.1), encoded by MetaCyc_GHC3_790_MONOMER or MetaCyc_GHC3_2431_MONOMER or MetaCyc_GHC3_2491_MONOMER or MetaCyc_GHC3_5018_MONOMER or MetaCyc_GHC3_5518_MONOMER.
- 2 H2O + linoleate + an oxidized electron acceptor <-> AH2 + oleate + dioxygen in the intracellular. MNXR58323_i (EC 1.14.19.-, 1.14.19.6), encoded by MetaCyc_GHC3_1270_MONOMER or MetaCyc_GHC3_3022_MONOMER or MetaCyc_GHC3_5231_MONOMER.
- 3-oxo-24-ethyl-cholest-4,24-dien-26-oyl-CoA + AH2 <-> 3-oxo-24-ethyl-cholest-4-en-26-oyl-CoA + an oxidized electron acceptor in the intracellular. MNXR62687_i (EC 1.3.99.-), no gene assigned.
- 2 H(+) + 3-oxo-24-ethyl-cholest-4-en-26-oate + CoA + ATP <-> 3-oxo-24-ethyl-cholest-4-en-26-oyl-CoA + diphosphate(3-) + AMP in the intracellular. MNXR22363_i (EC 6.2.1.-), no gene assigned.
- diphosphate(3-) + AMP + octanoyl-CoA(4-) <-> CoA + ATP + octanoate in the intracellular. MNXR2041_i (EC 6.2.1.2, 6.2.1.3), encoded by MetaCyc_GHC3_5876_MONOMER.
- 2 H(+) + diphosphate(3-) + AMP + a [tRNAIle2]-2-lysidine34 <-> a [tRNAIle2]-cytidine34 + ATP + L-lysinium(1+) in the intracellular. MNXR63196_i (EC 6.3.4.19), encoded by MetaCyc_GHC3_4174_MONOMER.
- diphosphate(3-) + (Z)-15-tetracosenoyl-CoA + AMP <-> CoA + ATP + nervonate in the intracellular. MNXR55353_i (EC 6.2.1.3), encoded by MetaCyc_GHC3_5876_MONOMER.
- diphosphate(3-) + AMP + linoleoyl-CoA(4-) <-> CoA + linoleate + ATP in the intracellular. MNXR2015_i (EC 6.2.1.3), encoded by MetaCyc_GHC3_5876_MONOMER.
- a 2-methyl branched 2,3,4-saturated fatty acid: + CoA + ATP <-> a 2-methyl branched 2,3,4-saturated fatty acyl-CoA: + diphosphate(3-) + AMP in the intracellular. RXN66-483, encoded by MetaCyc_GHC3_5876_MONOMER.
- diphosphate(3-) + AMP + eicosapentaenoyl-CoA <-> CoA + all-cis-5,8,11,14,17-icosapentaenoate + ATP in the intracellular. MNXR62726_i (EC 6.2.1.3), encoded by MetaCyc_GHC3_5876_MONOMER.
- diphosphate(3-) + AMP + α-linolenoyl-CoA <-> CoA + ATP + alpha-linolenate in the intracellular. MNXR55347_i (EC 6.2.1.3), encoded by MetaCyc_GHC3_5876_MONOMER.
- caprate + CoA + ATP <-> diphosphate(3-) + AMP + decanoyl-CoA in the intracellular. MNXR1994_i (EC 6.2.1.3), encoded by MetaCyc_GHC3_5876_MONOMER.
- diphosphate(3-) + AMP + a 2,3,4-saturated fatty acyl CoA <-> CoA + ATP + a 2,3,4-saturated fatty acid in the intracellular. MNXR61858_i (EC 6.2.1.3), encoded by MetaCyc_GHC3_5876_MONOMER.
- H2O + fatty aldehyde + NAD(+) <-> 2 H(+) + NADH(2-) + a 2,3,4-saturated fatty acid in the intracellular. MNXR64144_i (EC 1.2.1.-), encoded by MetaCyc_GHC3_2932_MONOMER.
- H(+) + NADH(2-) + a trans dodec-2-enoyl-[acp] <-> a dodecanoyl-[acp] + NAD(+) in the intracellular. MNXR23952_i (EC 1.3.1.9), no gene assigned.
- ATP + laurate + holo-[acyl-carrier protein] <-> diphosphate(3-) + AMP + a dodecanoyl-[acp] in the intracellular. MNXR54932_i (EC 6.2.1.20), encoded by MetaCyc_GHC3_2356_MONOMER.
- H(+) + 2 phosphate <-> diphosphate(3-) + H2O in the intracellular. diphosphate phosphohydrolase (EC 3.6.1.1), encoded by MetaCyc_GHC3_3160_MONOMER or MetaCyc_GHC3_3984_MONOMER.
- a biotinylated [BCCP monomer] + diphosphate(3-) + AMP <-> a [biotin-carboxyl-carrier protein monomer] + ATP + biotin in the intracellular. MNXR20176_i (EC 6.3.4.15), encoded by MetaCyc_GHC3_5829_MONOMER.
- H(+) + a 1,2-diacylglycerol-3-phosphate + CTP(3-) <-> diphosphate(3-) + a CDP-2,3,4-saturated-diacylglycerol in the intracellular. MNXR63932_i (EC 2.7.7.41), encoded by MetaCyc_GHC3_2324_MONOMER or MetaCyc_GHC3_6689_MONOMER.
- 2-Amino-4-hydroxy-6-hydroxymethyl-7,8-dihydropteridine diphosphate + 4-(β-D-ribofuranosyl)aminobenzene-5'-phosphate <-> 2 H(+) + diphosphate(3-) + 7,8-H2pterin-6-yl-methyl-4-(β-D-ribofuranosyl)aminobenzene 5'-phosphate in the intracellular. MNXR55232_i, encoded by MetaCyc_GHC3_2040_MONOMER.
- Dimethylallyl diphosphate + polynucleotide <-> diphosphate(3-) + a tRNA containing N6-dimethylallyladenosine in the intracellular. MNXR63935_i (EC 2.5.1.75), encoded by MetaCyc_GHC3_2012_MONOMER.
- ATP + messenger RNA <-> diphosphate(3-) + messenger RNA in the intracellular. MNXR62071_i (EC 2.7.7.19), encoded by MetaCyc_GHC3_2010_MONOMER.
- diphosphate(3-) + AMP + a (R)-2-hydroxy straight chain 2,3,4-saturated fatty acyl CoA <-> CoA + ATP + a (R)-2-hydroxy straight chain 2,3,4-saturated fatty acid in the intracellular. MNXR64146_i (EC 6.2.1.-), no gene assigned.
- H(+) + diphosphate(3-) + N-acetylmuramoyl-L-alanyl-D-isoglutaminyl-N-(β-D-asparaginyl)-L-lysyl-D-alanyl-D-alanine-diphosphoundecaprenyl-N-acetylglucosamine + AMP <-> N-acetylmuramoyl-L-alanyl-D-isoglutaminyl-N-(β-D-asparatyl)-L-lysyl-D-alanyl-D-alanine-diphosphoundecaprenyl-N-acetylglucosamine + NH4(+) + ATP in the intracellular. MNXR21397_i (EC 6.3.1.-), encoded by MetaCyc_GHC3_6642_MONOMER.
- H(+) + NH4(+) <-> NH4(+) in the intracellular. MNXR24226_i, no gene assigned.
- H(+) + 2-iminoacetate + H2O <-> NH4(+) + glyoxylate in the intracellular. MNXR62931_i (EC 1.4.3.19), no gene assigned.
- 2 H2O + acetyl-CoA(4-) <-> 5 H(+) + CoA + glyoxylate in the intracellular. MNXR22522_i, no gene assigned.
- 2 H(+) + carbamoyl phosphate(2-) + 2 ADP + phosphate <-> NH4(+) + 2 ATP + bicarbonate in the intracellular. R07641 (EC 6.3.4.16, 6.3.5.5), encoded by MetaCyc_GHC3_4492_MONOMER or MetaCyc_GHC3_5838_MONOMER.
- H(+) + 3-oxo-24-(isopropanoyl)-cholest-4,24-dien-26-oyl-CoA + ADP + phosphate <-> 3-oxo-24-ethyl-cholest-4,24-dien-26-oyl-CoA + ATP + bicarbonate in the intracellular. MNXR22361_i (EC 6.4.1.-), no gene assigned.
- H(+) + 2 CO(2) + NH4(+) <-> 3 H(+) + isocyanic acid + bicarbonate in the intracellular. Cyanate aminohydrolase (EC 4.2.1.104), encoded by MetaCyc_GHC3_3403_MONOMER.
- H(+) + NADH(2-) + bicarbonate + propanoyl-CoA <-> CoA + H2O + 2-methyl-3-oxopropanoate + NAD(+) in the intracellular. MNXR61460_i (EC 1.2.1.27), encoded by MetaCyc_GHC3_459_MONOMER.
- H(+) + NADH(2-) + a trans hex-2-enoyl-[acp] <-> a hexanoyl-[acp] + NAD(+) in the intracellular. MNXR23949_i (EC 1.3.1.9), no gene assigned.
- H(+) + a hexanoyl-[acp] + malonyl-CoA <-> CoA + CO(2) + a 3-oxo-octanoyl-[acp] in the intracellular. MNXR63793_i (EC 2.3.1.41), encoded by MetaCyc_GHC3_1469_MONOMER or MetaCyc_GHC3_1577_MONOMER or MetaCyc_GHC3_5702_MONOMER.
- H(+) + NADPH + a 3-oxo-octanoyl-[acp] <-> a (R)-3-hydroxyoctanoyl-[acp] + NADP(+) in the intracellular. MNXR23868_i (EC 1.1.1.100), encoded by MetaCyc_GHC3_284_MONOMER or MetaCyc_GHC3_544_MONOMER or MetaCyc_GHC3_874_MONOMER or MetaCyc_GHC3_888_MONOMER or MetaCyc_GHC3_1657_MONOMER or MetaCyc_GHC3_1661_MONOMER or MetaCyc_GHC3_1745_MONOMER or MetaCyc_GHC3_1814_MONOMER or MetaCyc_GHC3_2270_MONOMER or MetaCyc_GHC3_2936_MONOMER or MetaCyc_GHC3_2986_MONOMER or MetaCyc_GHC3_3557_MONOMER or MetaCyc_GHC3_3800_MONOMER or MetaCyc_GHC3_4303_MONOMER or MetaCyc_GHC3_4312_MONOMER or MetaCyc_GHC3_4328_MONOMER or MetaCyc_GHC3_4597_MONOMER or MetaCyc_GHC3_4897_MONOMER or MetaCyc_GHC3_4898_MONOMER or MetaCyc_GHC3_4952_MONOMER or MetaCyc_GHC3_5276_MONOMER or MetaCyc_GHC3_5510_MONOMER or MetaCyc_GHC3_6145_MONOMER or MetaCyc_GHC3_6557_MONOMER or MetaCyc_GHC3_6769_MONOMER or MetaCyc_GHC3_6771_MONOMER or MetaCyc_GHC3_6882_MONOMER or MetaCyc_GHC3_6892_MONOMER or MetaCyc_GHC3_6896_MONOMER or MetaCyc_GHC3_6899_MONOMER.
- H2O + a trans oct-2-enoyl-[acp] <-> a (R)-3-hydroxyoctanoyl-[acp] in the intracellular. MNXR20007_i (EC 4.2.1.59), no gene assigned.
- H(+) + a trans-Δ3-cis-Δ9-hexadecenoyl-[acp] + NADPH <-> NADP(+) + a palmitoleoyl-[acp] in the intracellular. MNXR20971_i (EC 1.3.1.10), encoded by MetaCyc_GHC3_3924_MONOMER or MetaCyc_GHC3_5539_MONOMER.
- H2O + a palmitoleoyl-[acp] <-> H(+) + holo-[acyl-carrier protein] + palmitoleate in the intracellular. MNXR37888_i (EC 3.1.2.14), no gene assigned.
- a cis-docos-3-enoyl-[acp] + a malonyl-[acp] <-> a cis-delta5-3-oxo-C24:1-[acp] + CO(2) + holo-[acyl-carrier protein] in the intracellular. MNXR64038_i (EC 2.3.1.41), no gene assigned.
- H(+) + a cis-delta5-3-oxo-C24:1-[acp] + NADPH <-> a cis-delta5-3-hydroxyC24:1-[acp] + NADP(+) in the intracellular. MNXR64080_i (EC 1.1.1.100), encoded by MetaCyc_GHC3_284_MONOMER or MetaCyc_GHC3_544_MONOMER or MetaCyc_GHC3_874_MONOMER or MetaCyc_GHC3_888_MONOMER or MetaCyc_GHC3_1657_MONOMER or MetaCyc_GHC3_1661_MONOMER or MetaCyc_GHC3_1745_MONOMER or MetaCyc_GHC3_1814_MONOMER or MetaCyc_GHC3_2270_MONOMER or MetaCyc_GHC3_2936_MONOMER or MetaCyc_GHC3_2986_MONOMER or MetaCyc_GHC3_3557_MONOMER or MetaCyc_GHC3_3800_MONOMER or MetaCyc_GHC3_4303_MONOMER or MetaCyc_GHC3_4312_MONOMER or MetaCyc_GHC3_4328_MONOMER or MetaCyc_GHC3_4597_MONOMER or MetaCyc_GHC3_4897_MONOMER or MetaCyc_GHC3_4898_MONOMER or MetaCyc_GHC3_4952_MONOMER or MetaCyc_GHC3_5276_MONOMER or MetaCyc_GHC3_5510_MONOMER or MetaCyc_GHC3_6145_MONOMER or MetaCyc_GHC3_6557_MONOMER or MetaCyc_GHC3_6769_MONOMER or MetaCyc_GHC3_6771_MONOMER or MetaCyc_GHC3_6882_MONOMER or MetaCyc_GHC3_6892_MONOMER or MetaCyc_GHC3_6896_MONOMER or MetaCyc_GHC3_6899_MONOMER.
- H(+) + a trans-Δ3-cis-Δ5-dodecenoyl-[acp] + NADPH <-> a cis-Δ5-dodecenoyl-[acp] + NADP(+) in the intracellular. MNXR24132_i (EC 1.3.1.10), encoded by MetaCyc_GHC3_3924_MONOMER or MetaCyc_GHC3_5539_MONOMER.
- a 3-oxo-cis-Δ7-tetradecenoyl-[acp] + CO(2) + holo-[acyl-carrier protein] <-> a cis-Δ5-dodecenoyl-[acp] + a malonyl-[acp] in the intracellular. MNXR37315_i (EC 2.3.1.41), encoded by MetaCyc_GHC3_1469_MONOMER or MetaCyc_GHC3_1577_MONOMER or MetaCyc_GHC3_5702_MONOMER.